Gut microbiome atlas model msp_0050: Reactions with no subsystem (part 3 of 3)
Organism: Anaerobutyricum hallii (metagenomic species pangenome msp_0050)
588 reactions.

393. UDPgalactose:beta-D-galactosyl-1,4-N-acetyl-D-glucosaminide (rxn06244), EC 2.4.1.87
   UDP-galactose + beta-D-Galactosyl-1,4-N-acetyl-D-glucosaminyl-R <=> UDP + alpha-D-Galactosyl-1,3-beta-D-galactosyl-1,4-N-acetyl-D- glucosaminyl-R  (cytosol)

394. rxn06285, EC 2.1.1.72
   S-Adenosyl-L-methionine + DNA adenine => S-Adenosyl-homocysteine + H+ + DNA 6-methylaminopurine  (cytosol)

395. S-Adenosyl-L-methionine:DNA-cytosine N-methyltransferase (rxn06293), EC 2.1.1.113
   S-Adenosyl-L-methionine + DNA cytosine => S-Adenosyl-homocysteine + H+ + DNA N4-methylcytosine  (cytosol)

396. tRNA-uridine uracilmutase (rxn06298), EC 5.4.99.12
   tRNA uridine => tRNA pseudouridine  (cytosol)

397. alpha-L-fucoside fucohydrolase (rxn06328), EC 3.2.1.51
   H2O + alpha-L-Fucoside => Alcohol + L-Fucose  (cytosol)

398. (3R)-3-Hydroxyacyl-CoA hydro-lyase (rxn06347), EC 4.2.1.17
   (R)-3-Hydroxyacyl-CoA <=> H2O + cis-2,3-Dehydroacyl-CoA  (cytosol)

399. S-Adenosyl-L-methionine:unsaturated-phospholipid methyltransferase (rxn06373), EC 2.1.1.79
   S-Adenosyl-L-methionine + Phospholipid olefinic fatty acid => S-Adenosyl-homocysteine + H+ + Phospholipid cyclopropane fatty acid  (cytosol)

400. ADP-D-ribosyl-[dinitrogen reductase] ADPribosylhydrolase (rxn06381), EC 3.2.2.24
   H2O + ADP-D-ribosyl-[dinitrogen reductase] <=> ADP-D-ribose + [Dinitrogen reductase]  (cytosol)

401. rxn06394, EC 3.2.1.18
   H2O + GM3 => Neu5Ac + LacCer  (cytosol)

402. tRNA-guanine:queuine tRNA-ribosyltransferase (rxn06485), EC 2.4.2.29
   Base Q + tRNA guanine => H+ + Guanine + tRNA queuine  (cytosol)

403. Monoamide of a dicarboxylic acid amidohydrolase (rxn06489), EC 3.5.1.3
   H2O + Monoamide of a dicarboxylic acid => NH3 + Dicarboxylate  (cytosol)

404. (S)-2-haloacid halidohydrolase (rxn06500), EC 3.8.1.2, 3.8.1.10
   H2O + (S)-2-Haloacid <=> 2 H+ + Halide + (R)-2-Hydroxyacid  (cytosol)

405. Monocarboxylic acid amide amidohydrolase (rxn06522), EC 3.5.1.4
   H2O + Monocarboxylic acid amide => NH3 + Carboxylic acid  (cytosol)

406. NADH:protein-disulfide oxidoreductase (rxn06525), EC 1.8.1.8
   NAD + Protein dithiol => NADH + H+ + Protein disulfide  (cytosol)

407. NADPH:protein-disulfide oxidoreductase (rxn06526), EC 1.8.1.8
   NADP + Protein dithiol <=> NADPH + H+ + Protein disulfide  (cytosol)

408. Hydrogen:ferricytochrome-c3 oxidoreductase (rxn06557), EC 1.12.2.1
   2 H2 + Ferricytochrome c3 => 4 H+ + Ferrocytochrome c3  (cytosol)

409. UDPglucose:poly(glycerol-phosphate) alpha-D-glucosyltransferase (rxn06565), EC 2.4.1.52
   UDP-glucose + (Glycerophosphate)n <=> UDP + alpha-D-Glucosylpoly(glycerol phosphate)  (cytosol)

410. S-(2-Hydroxyacyl)glutathione hydrolase (rxn06584), EC 3.1.2.6
   H2O + S-(2-Hydroxyacyl)glutathione => GSH + 2-Hydroxy carboxylate  (cytosol)

411. arsenate reductase (rxn08171), EC 1.20.4.1
   2 GSH + 2 H+ + Arsenate <=> H2O + Oxidized glutathione + Arsenite  (cytosol)

412. Aminoacyl-tRNA aminoacylhydrolase (rxn06624), EC 3.1.1.29
   H2O + N-Substituted aminoacyl-tRNA => H+ + tRNA + N-Substituted amino acid  (cytosol)

413. 2'-Deoxyribonucleoside triphosphate:oxydized-thioredoxin (rxn06648), EC 1.17.4.2
   Ribonucleoside triphosphate + trdrd => H2O + 2'-Deoxyribonucleoside triphosphate + trdox  (cytosol)

414. Digalactosyl-diacylglycerol galactohydrolase (rxn06701), EC 3.2.1.22
   H2O + DGDG => Galactose + MGDG  (cytosol)

415. UDP-N-acetyl-D-glucosamine:N-acetyl-D-glucosaminyl diphosphodolichol (rxn06709), EC 2.4.1.141
   UDP-N-acetylglucosamine + N-Acetyl-D-glucosaminyldiphosphodolichol <=> UDP + Chitobiosyldiphosphodolichol  (cytosol)

416. rxn06760, EC 3.2.1.18
   H2O + GD1a => Neu5Ac + GM1  (cytosol)

417. D-Galactosyl-N-acetyl-D-galactosaminyl-(N-acetylneuraminyl)-D- (rxn06751), EC 3.2.1.23
   H2O + GM1 => Galactose + GM2  (cytosol)

418. rxn06752, EC 3.2.1.18
   H2O + GM2 => Neu5Ac + GA2  (cytosol)

419. Cyanoglycoside glucohydrolase (rxn06823), EC 3.2.1.21
   H2O + Cyanoglycoside => D-Glucose + Cyanohydrin  (cytosol)

420. rxn06889, EC 1.1.1.1
   cis-3-Chloro-2-propene-1-ol => 2 H+ + cis-3-Chloroallyl aldehyde  (cytosol)

421. Formyl-L-methionyl peptide amidohydrolase (rxn06947), EC 3.5.1.88
   H2O + Formyl-L-methionyl peptide <=> Formate + H+ + Methionyl peptide  (cytosol)

422. rubredoxin:superoxide oxidoreductase (rxn06958), EC 1.15.1.2
   2 H+ + O2- + Reduced rubredoxin <=> H2O2 + Oxidized rubredoxin  (cytosol)

423. N-carbamoyl-L-amino acid amidohydrolase (rxn06968), EC 3.5.1.87
   H2O + H+ + N-Carbamoyl-L-amino acid <=> CO2 + NH3 + L-Amino acid  (cytosol)

424. rxn07056, EC 3.5.1.1, 3.5.1.2, 3.5.1.3, 3.5.1.4, 3.5.1.5, 3.5.1.6, 3.5.1.12, 3.5.1.19, 3.5.1.20, 3.5.1.29, 3.5.1.30, 3.5.1.35, 3.5.1.38, 3.5.1.42, 3.5.1.43, 3.5.1.44
   H2O + Amide => NH3 + Carboxylic acid  (cytosol)

425. rxn07059, EC 3.5.3.5, 3.5.3.6, 3.5.3.9, 3.5.3.12, 3.5.3.13
   NH3 + Amide => H2O + H+ + Amidines  (cytosol)

426. NADH:quinone oxidoreductase (rxn07251), EC 1.6.5.2
   NADH + H+ + Chinone => NAD + Quinol  (cytosol)

427. rxn07846, EC 4.6.1.-
   2 GTP <=> 2 PPi + cdiGMP  (cytosol)

428. cyclic bis(3->5')diguanylate 3-guanylylhydrolase (rxn14146), EC 3.1.4.52
   H2O + cdiGMP <=> 5'-Phosphoguanylyl(3'->5')guanosine  (cytosol)

429. 3-oxoacyl-[acyl-carrier-protein] reductase (n-C4:0) (rxn07994), EC 1.1.1.100
   NADPH + H+ + Acetoacetyl-ACP => NADP + (R)-3-Hydroxyacyl-[acyl-carrier protein]  (cytosol)

430. 3-oxoacyl-[acyl-carrier-protein] synthase (n-C12:1) (rxn07997), EC 2.3.1.41
   H+ + Malonyl-acyl-carrierprotein- + cis-dec-3-enoyl-[acyl-carrier protein] => CO2 + ACP + 3-oxo-cis-dodec-5-enoyl-[acyl-carrier protein]  (cytosol)

431. 3-oxoacyl-[acyl-carrier-protein] reductase (n-C12:1) (rxn07987), EC 1.1.1.100
   NADPH + H+ + 3-oxo-cis-dodec-5-enoyl-[acyl-carrier protein] => NADP + (R)-3-hydroxy-cis-dodec-5-enoyl-[acyl-carrier protein]  (cytosol)

432. 3-oxoacyl-[acyl-carrier-protein] synthase (n-C18:0) (rxn08001), EC 2.3.1.41
   H+ + Malonyl-acyl-carrierprotein- + Palmitoyl-ACP => CO2 + ACP + 3-Oxooctadecanoyl-[acyl-carrier protein]  (cytosol)

433. 3-oxoacyl-[acyl-carrier-protein] reductase (n-C18:0) (rxn07992), EC 1.1.1.100
   NADPH + H+ + 3-Oxooctadecanoyl-[acyl-carrier protein] => NADP + R-3-Hydroxyoctadecanoyl-acyl-carrierprotein-  (cytosol)

434. Arbutin 6-phosphate glucohydrolase (rxn08025), EC 3.2.1.86
   H2O + Arbutin-6P => D-glucose-6-phosphate + Quinol  (cytosol)

435. 4-amino-2-methyl-5-phosphomethylpyrimidine synthetase (rxn08131)
   H2O + NAD + AIR => NADH + 2 Formate + 4 H+ + 4-Amino-5-phosphomethyl-2-methylpyrimidine  (cytosol)

436. Biotin synthase (rxn08180), EC 2.8.1.6
   S-Adenosyl-L-methionine + S + Dethiobiotin => L-Methionine + H+ + BIOT + 5'-Deoxyadenosine  (cytosol)

437. enoyl-[acyl-carrier-protein] reductase (NADH) (n-C12:1) (rxn08386), EC 1.3.1.9
   NADH + H+ + trans-3-cis-5-dodecenoyl-[acyl-carrier protein] => NAD + cis-dodec-5-enoyl-[acyl-carrier protein]  (cytosol)

438. 3-oxoacyl-[acyl-carrier-protein] synthase (n-C14:1) (rxn07998), EC 2.3.1.41
   H+ + Malonyl-acyl-carrierprotein- + cis-dodec-5-enoyl-[acyl-carrier protein] => CO2 + ACP + 3-oxo-cis-myristol-7-eoyl-[acyl-carrier protein]  (cytosol)

439. 3-oxoacyl-[acyl-carrier-protein] reductase (n-C14:1) (rxn07989), EC 1.1.1.100
   NADPH + H+ + 3-oxo-cis-myristol-7-eoyl-[acyl-carrier protein] => NADP + (R)-3-hydroxy-cis-myristol-7-eoyl-[acyl-carrier protein]  (cytosol)

440. enoyl-[acyl-carrier-protein] reductase (NADPH) (n-C12:1) (rxn08387), EC 1.3.1.10
   NADPH + H+ + trans-3-cis-5-dodecenoyl-[acyl-carrier protein] => NADP + cis-dodec-5-enoyl-[acyl-carrier protein]  (cytosol)

441. enoyl-[acyl-carrier-protein] reductase (NADH) (n-C14:1) (rxn08390), EC 1.3.1.9
   NADH + H+ + trans-3-cis-7-myristoleoyl-[acyl-carrier protein] => NAD + Tetradecenoyl-ACP  (cytosol)

442. 3-oxoacyl-[acyl-carrier-protein] synthase (n-C16:1) (rxn08000), EC 2.3.1.41
   H+ + Malonyl-acyl-carrierprotein- + Tetradecenoyl-ACP => CO2 + ACP + 3-oxo-cis-palm-9-eoyl-[acyl-carrier protein]  (cytosol)

443. 3-oxoacyl-[acyl-carrier-protein] reductase (n-C16:1) (rxn07991), EC 1.1.1.100
   NADPH + H+ + 3-oxo-cis-palm-9-eoyl-[acyl-carrier protein] => NADP + (R)-3-hydroxy-cis-palm-9-eoyl-[acyl-carrier protein]  (cytosol)

444. enoyl-[acyl-carrier-protein] reductase (NADPH) (n-C14:1) (rxn08391), EC 1.3.1.10
   NADPH + H+ + trans-3-cis-7-myristoleoyl-[acyl-carrier protein] => NADP + Tetradecenoyl-ACP  (cytosol)

445. enoyl-[acyl-carrier-protein] reductase (NADH) (n-C16:1) (rxn08394), EC 1.3.1.9
   NADH + H+ + trans-3-cis-9-palmitoleoyl-[acyl-carrier protein] => NAD + Hexadecenoyl-ACP  (cytosol)

446. 3-oxoacyl-[acyl-carrier-protein] synthase (n-C18:1) (rxn08002), EC 2.3.1.41
   H+ + Malonyl-acyl-carrierprotein- + Hexadecenoyl-ACP => CO2 + ACP + 3-oxo-cis-vacc-11-enoyl-[acyl-carrier protein]  (cytosol)

447. 3-oxoacyl-[acyl-carrier-protein] reductase (n-C18:1) (rxn07993), EC 1.1.1.100
   NADPH + H+ + 3-oxo-cis-vacc-11-enoyl-[acyl-carrier protein] => NADP + (R)-3-hydroxy-cis-vacc-11-enoyl-[acyl-carrier protein]  (cytosol)

448. enoyl-[acyl-carrier-protein] reductase (NADPH) (n-C16:1) (rxn08395), EC 1.3.1.10
   NADPH + H+ + trans-3-cis-9-palmitoleoyl-[acyl-carrier protein] => NADP + Hexadecenoyl-ACP  (cytosol)

449. enoyl-[acyl-carrier-protein] reductase (NADH) (n-C18:0) (rxn08396), EC 1.3.1.9
   NADH + H+ + trans-octadec-2-enoyl-[acyl-carrier protein] => NAD + Octadecanoyl-ACP  (cytosol)

450. enoyl-[acyl-carrier-protein] reductase (NADPH) (n-C18:0) (rxn08397), EC 1.3.1.10
   NADPH + H+ + trans-octadec-2-enoyl-[acyl-carrier protein] => NADP + Octadecanoyl-ACP  (cytosol)

451. enoyl-[acyl-carrier-protein] reductase (NADH) (n-C18:1) (rxn08398), EC 1.3.1.9
   NADH + H+ + trans-3-cis-11-vacceoyl-[acyl-carrier protein] => NAD + Octadecenoyl-ACP  (cytosol)

452. enoyl-[acyl-carrier-protein] reductase (NADPH) (n-C18:1) (rxn08399), EC 1.3.1.10
   NADPH + H+ + trans-3-cis-11-vacceoyl-[acyl-carrier protein] => NADP + Octadecenoyl-ACP  (cytosol)

453. 3-hydroxyacyl-CoA dehydratase (3-hydroxyoctadecanoyl-CoA) (rxn08413), EC 4.2.1.17
   H2O + (2E)-Octadecenoyl-CoA => (S)-3-Hydroxyoctadecanoyl-CoA  (cytosol)

454. fatty-acid-CoA ligase (decanoate transport via vectoral Co-A coupling) (rxn08448), EC 6.2.1.3
   ATP + CoA + H+ + Decanoate => PPi + AMP + Decanoyl-CoA  (cytosol)

455. fatty-acid-CoA ligase (hexanoate transport via vectoral Co-A coupling) (rxn08456), EC 6.2.1.3
   ATP + CoA + H+ + Hexanoate => PPi + AMP + Hexanoyl-CoA  (cytosol)

456. fatty-acid-CoA ligase (octanoate transport via vectoral Co-A coupling) (rxn08457), EC 6.2.1.3
   ATP + CoA + H+ + octanoate => PPi + AMP + Octanoyl-CoA  (cytosol)

457. Glycerophosphodiester phosphodiesterase (Glycerophosphoserine) (rxn08668), EC 3.1.4.46
   H2O + Glycerophosphoserine => L-Serine + Glycerol-3-phosphate  (cytosol)

458. L-Lactate dehydrogenase (ubiquinone) (rxn08792), EC 1.1.2.3
   L-Lactate + Ubiquinone-8 => Pyruvate + Ubiquinol-8  (cytosol)

459. L-Lactate dehydrogenase (menaquinone) (rxn08793), EC 1.1.2.3
   L-Lactate + Menaquinone 8 => Pyruvate + Menaquinol 8  (cytosol)

460. Lysophospholipase L1 (2-acylglycerophosphoethanolamine, n-C12:0) (periplasm) (rxn08803), EC 3.1.1.5
   H2O + 1-Acyl-sn-glycero-3-phosphoethanolamine dodecanoyl => H+ + Glycerophosphoethanolamine + ddca  (cytosol)

461. Lysophospholipase L1 (2-acylglycerophosphoethanolamine, n-C14:0) (periplasm) (rxn08804), EC 3.1.1.5
   H2O + 1-Acyl-sn-glycero-3-phosphoethanolamine tetradecanoyl => H+ + Glycerophosphoethanolamine + Myristic acid  (cytosol)

462. Lysophospholipase L1 (2-acylglycerophosphoethanolamine, n-C14:1) (periplasm) (rxn08805), EC 3.1.1.5
   H2O + 1-Acyl-sn-glycero-3-phosphoethanolamine tetradec-7-enoyl => H+ + Glycerophosphoethanolamine + tetradecenoate  (cytosol)

463. Lysophospholipase L1 (2-acylglycerophosphoethanolamine, n-C16:0) (periplasm) (rxn08806), EC 3.1.1.5
   H2O + 1-Acyl-sn-glycero-3-phosphoethanolamine hexadecanoyl => H+ + Palmitate + Glycerophosphoethanolamine  (cytosol)

464. Lysophospholipase L1 (2-acylglycerophosphoethanolamine, n-C16:1) (periplasm) (rxn08807), EC 3.1.1.5
   H2O + 1-Acyl-sn-glycero-3-phosphoethanolamine hexadec-9-enoyl => H+ + Glycerophosphoethanolamine + hexadecenoate  (cytosol)

465. Lysophospholipase L1 (2-acylglycerophosphoethanolamine, n-C18:0) (periplasm) (rxn08808), EC 3.1.1.5
   H2O + H+ + L-2-Lysophosphatidylethanolamine => Glycerophosphoethanolamine + ocdca  (cytosol)

466. Lysophospholipase L1 (2-acylglycerophosphoethanolamine, n-C18:1) (periplasm) (rxn08809), EC 3.1.1.5
   H2O + L-2-Lysophosphatidylethanolamine => H+ + Glycerophosphoethanolamine + octadecenoate  (cytosol)

467. Lysophospholipase L1 (2-acylglycerophosphoglycerol, n-C12:0) (periplasm) (rxn08810), EC 3.1.1.5
   H2O + 1-Acyl-sn-glycero-3-phosphoglycerol dodecanoyl => H+ + ddca + Glycerophosphoglycerol  (cytosol)

468. Glycerophosphodiester phosphodiesterase (Glycerophosphoglycerol) (rxn08669), EC 3.1.4.46
   H2O + Glycerophosphoglycerol => Glycerol-3-phosphate + Glycerol  (cytosol)

469. Lysophospholipase L1 (2-acylglycerophosphoglycerol, n-C14:0) (periplasm) (rxn08811), EC 3.1.1.5
   H2O + 1-Acyl-sn-glycero-3-phosphoglycerol tetradecanoyl => H+ + Glycerophosphoglycerol + Myristic acid  (cytosol)

470. Lysophospholipase L1 (2-acylglycerophosphoglycerol, n-C14:1) (periplasm) (rxn08812), EC 3.1.1.5
   H2O + 1-Acyl-sn-glycero-3-phosphoglycerol tetradec-7-enoyl => H+ + Glycerophosphoglycerol + tetradecenoate  (cytosol)

471. Lysophospholipase L1 (2-acylglycerophosphoglycerol, n-C16:0) (periplasm) (rxn08813), EC 3.1.1.5
   H2O + 1-Acyl-sn-glycero-3-phosphoglycerol hexadecanoyl => H+ + Palmitate + Glycerophosphoglycerol  (cytosol)

472. Lysophospholipase L1 (2-acylglycerophosphoglycerol, n-C16:1) (periplasm) (rxn08814), EC 3.1.1.5
   H2O + 1-Acyl-sn-glycero-3-phosphoglycerol hexadec-9-enoyl => H+ + Glycerophosphoglycerol + hexadecenoate  (cytosol)

473. Lysophospholipase L1 (2-acylglycerophosphoglycerol, n-C18:0) (periplasm) (rxn08815), EC 3.1.1.5
   H2O + 1-Acyl-sn-glycero-3-phosphoglycerol octadecanoyl => H+ + ocdca + Glycerophosphoglycerol  (cytosol)

474. Lysophospholipase L1 (2-acylglycerophosphoglycerol, n-C18:1) (periplasm) (rxn08816), EC 3.1.1.5
   H2O + 1-Acyl-sn-glycero-3-phosphoglycerol octadec-11-enoyl => H+ + Glycerophosphoglycerol + octadecenoate  (cytosol)

475. Lysophospholipase L2 (2-acylglycerophosphotidate, n-C12:0) (rxn08817), EC 3.1.1.5
   H2O + 2-dodecanoyl-sn-glycerol 3-phosphate => H+ + Glycerol-3-phosphate + ddca  (cytosol)

476. Lysophospholipase L2 (2-acylglycerophosphotidate, n-C14:0) (rxn08818), EC 3.1.1.5
   H2O + 2-tetradecanoyl-sn-glycerol 3-phosphate => H+ + Glycerol-3-phosphate + Myristic acid  (cytosol)

477. Lysophospholipase L2 (2-acylglycerophosphotidate, n-C14:1) (rxn08819), EC 3.1.1.5
   H2O + 2-tetradec-7-enoyl-sn-glycerol 3-phosphate => H+ + Glycerol-3-phosphate + tetradecenoate  (cytosol)

478. Lysophospholipase L2 (2-acylglycerophosphotidate, n-C16:0) (rxn08820), EC 3.1.1.5
   H2O + 2-hexadecanoyl-sn-glycerol 3-phosphate => H+ + Glycerol-3-phosphate + Palmitate  (cytosol)

479. Lysophospholipase L2 (2-acylglycerophosphotidate, n-C16:1) (rxn08821), EC 3.1.1.5
   H2O + 2-hexadec-9-enoyl-sn-glycerol 3-phosphate => H+ + Glycerol-3-phosphate + hexadecenoate  (cytosol)

480. Lysophospholipase L2 (2-acylglycerophosphotidate, n-C18:0) (rxn08822), EC 3.1.1.5
   H2O + 2-octadecanoyl-sn-glycerol 3-phosphate => H+ + Glycerol-3-phosphate + ocdca  (cytosol)

481. Lysophospholipase L2 (2-acylglycerophosphotidate, n-C18:1) (rxn08823), EC 3.1.1.5
   H2O + 2-octadec-11-enoyl-sn-glycerol 3-phosphate => H+ + Glycerol-3-phosphate + octadecenoate  (cytosol)

482. Lysophospholipase L2 (2-acylglycerophosphoethanolamine, n-C12:0) (rxn08838), EC 3.1.1.5
   H2O + 2-Acyl-sn-glycero-3-phosphoethanolamine dodecanoyl => H+ + Glycerophosphoethanolamine + ddca  (cytosol)

483. Lysophospholipase L2 (2-acylglycerophosphoethanolamine, n-C14:0) (rxn08839), EC 3.1.1.5
   H2O + 2-Acyl-sn-glycero-3-phosphoethanolamine tetradecanoyl => H+ + Glycerophosphoethanolamine + Myristic acid  (cytosol)

484. Lysophospholipase L2 (2-acylglycerophosphoethanolamine, n-C14:1) (rxn08840), EC 3.1.1.5
   H2O + 2-Acyl-sn-glycero-3-phosphoethanolamine tetradec-7-enoyl => H+ + Glycerophosphoethanolamine + tetradecenoate  (cytosol)

485. Lysophospholipase L2 (2-acylglycerophosphoethanolamine, n-C16:0) (rxn08841), EC 3.1.1.5
   H2O + 2-Acyl-sn-glycero-3-phosphoethanolamine (n-C16:0) => H+ + Palmitate + Glycerophosphoethanolamine  (cytosol)

486. Lysophospholipase L2 (2-acylglycerophosphoethanolamine, n-C16:1) (rxn08842), EC 3.1.1.5
   H2O + 2-Acyl-sn-glycero-3-phosphoethanolamine hexadec-9-enoyl => H+ + Glycerophosphoethanolamine + hexadecenoate  (cytosol)

487. Lysophospholipase L2 (2-acylglycerophosphoethanolamine, n-C18:0) (rxn08843), EC 3.1.1.5
   H2O + 2-Acyl-sn-glycero-3-phosphoethanolamine (n-C18:0) => H+ + Glycerophosphoethanolamine + ocdca  (cytosol)

488. Lysophospholipase L2 (2-acylglycerophosphoethanolamine, n-C18:1) (rxn08844), EC 3.1.1.5
   H2O + 2-Acyl-sn-glycero-3-phosphoethanolamine octadec-11-enoyl => H+ + Glycerophosphoethanolamine + octadecenoate  (cytosol)

489. Lysophospholipase L2 (2-acylglycerophosphoglycerol, n-C12:0) (rxn08845), EC 3.1.1.5
   H2O + 2-Acyl-sn-glycero-3-phosphoglycerol dodecanoyl => H+ + ddca + Glycerophosphoglycerol  (cytosol)

490. Lysophospholipase L2 (2-acylglycerophosphoglycerol, n-C14:0) (rxn08846), EC 3.1.1.5
   H2O + 2-Acyl-sn-glycero-3-phosphoglycerol tetradecanoyl => H+ + Glycerophosphoglycerol + Myristic acid  (cytosol)

491. Lysophospholipase L2 (2-acylglycerophosphoglycerol, n-C14:1) (rxn08847), EC 3.1.1.5
   H2O + 2-Acyl-sn-glycero-3-phosphoglycerol tetradec-7-enoyl => H+ + Glycerophosphoglycerol + tetradecenoate  (cytosol)

492. Lysophospholipase L2 (2-acylglycerophosphoglycerol, n-C16:0) (rxn08848), EC 3.1.1.5
   H2O + 2-Acyl-sn-glycero-3-phosphoglycerol hexadecanoyl => H+ + Palmitate + Glycerophosphoglycerol  (cytosol)

493. Lysophospholipase L2 (2-acylglycerophosphoglycerol, n-C16:1) (rxn08849), EC 3.1.1.5
   H2O + 2-Acyl-sn-glycero-3-phosphoglycerol hexadec-9-enoyl => H+ + Glycerophosphoglycerol + hexadecenoate  (cytosol)

494. Lysophospholipase L2 (2-acylglycerophosphoglycerol, n-C18:0) (rxn08850), EC 3.1.1.5
   H2O + 2-Acyl-sn-glycero-3-phosphoglycerol octadecanoyl => H+ + ocdca + Glycerophosphoglycerol  (cytosol)

495. Lysophospholipase L2 (2-acylglycerophosphoglycerol, n-C18:1) (rxn08851), EC 3.1.1.5
   H2O + 2-Acyl-sn-glycero-3-phosphoglycerol octadec-11-enoyl => H+ + Glycerophosphoglycerol + octadecenoate  (cytosol)

496. Lysyl-tRNA synthetase (rxn08857), EC 6.1.1.6
   ATP + L-Lysine + H+ + tRNA(Lys) => PPi + AMP + L-Lysine-tRNA (Lys)  (cytosol)

497. murein L,D-carboxypeptidase (murein5px4p) (periplasm) (rxn08926), EC 3.4.17.13
   H2O + two disacharide linked murein units, pentapeptide crosslinked tetrapeptide (A2pm->D-ala) (middle of chain) <=> Ala-Ala + two disacharide linked murein units, tripeptide crosslinked tetrapeptide (A2pm->D-ala) (middle of chain)  (cytosol)

498. murein L,D-carboxypeptidase (murein5p5p) (periplasm) (rxn08928), EC 3.4.17.13
   H2O + two linked disacharide pentapeptide murein units (uncrosslinked, middle of chain) <=> Ala-Ala + two linked disacharide pentapeptide and tripeptide murein units (uncrosslinked, middle of chain)  (cytosol)

499. murein L,D-carboxypeptidase (murein5px3p) (periplasm) (rxn08930), EC 3.4.17.13
   H2O + two disacharide linked murein units, pentapeptide corsslinked tripeptide (A2pm->A2pm) (middle of chain) <=> Ala-Ala + two disacharide linked murein units, tripeptide crosslinked tripeptide (A2pm->A2pm) (middle of chain)  (cytosol)

500. 5'-nucleotidase (dIMP) (rxn09010), EC 3.1.3.5
   H2O + dIMP => Phosphate + H+ + Deoxyinosine  (cytosol)

501. Nucleoside triphosphate tripolyhydrolase (rxn09016), EC 3.1.5.1
   H2O + GTP => H+ + Guanosine + Triphosphate  (cytosol)

502. polyphosphate kinase (rxn09176), EC 2.7.4.1
   ATP + Phosphate + H+ <=> ADP + PPi  (cytosol)

503. protoporphyrinogen oxidase (aerobic) (rxn09179), EC 1.3.3.4
   1.5 O2 + ProtoporphyrinogenIX => 3 H2O + Protoporphyrin  (cytosol)

504. Ferrochelatase (rxn10790)
   Protoporphyrin + Iron(II) mycobactin T <=> Heme + 2 H+ + mycobactin T  (cytosol)

505. ferrochelatase (rxn12218)
   Fe2+ + Protoporphyrin <=> Heme + 2 H+  (cytosol)

506. Mycobactin Fe transfer (rxn10798)
   Iron(II) mycobactin T <=> Fe2+ + mycobactin T  (cytosol)

507. protoporphyrinogen oxidase (anaerobic) (rxn09180), EC 1.3.3.4
   3 Fumarate + ProtoporphyrinogenIX => 3 Succinate + Protoporphyrin  (cytosol)

508. UDP-N-acetyl-D-glucosamine pyrophosphohydrolase (periplasm) (rxn09341), EC 3.6.1.45
   H2O + UDP-N-acetylglucosamine => UMP + N-Acetyl-D-glucosamine1-phosphate  (cytosol)

509. UDPgalactose pyrophosphohydrolase (rxn09348), EC 3.6.1.45
   H2O + UDP-galactose => UMP + D-Galactose 1-phosphate  (cytosol)

510. UDP-D-glucuronate pyrophosphohydrolase (periplasm) (rxn09355), EC 3.6.1.45
   H2O + UDPglucuronate => UMP + D-Glucuronate 1-phosphate  (cytosol)

511. L-sorbitol dehydrogenase (L-sorbose-producing) (rxn09395), EC 1.1.1.14
   NADH + H+ + L-Sorbose => NAD + D-Gulitol  (cytosol)

512. 1,4-alpha-glucan branching enzyme (rxn09399), EC 2.4.1.18
   Amylose <=> Glycogen  (cytosol)

513. cpd00155 phosphorylase (rxn05740), EC 2.4.1.1
   Phosphate + H+ + Glycogen <=> Glucose-1-phosphate + glycogen(n-1)  (cytosol)

514. glycogen phosphorylase (rxn10363), EC 2.4.1.1
   Phosphate + H+ + branching glycogen <=> Glucose-1-phosphate + glycogen(n-1)branch  (cytosol)

515. glycogen synthase (ADPGlc) (rxn08615), EC 2.4.1.21
   ADPglucose + glycogen(n-1) <=> ADP + Glycogen  (cytosol)

516. 1,4-alpha-glucan branching enzyme (glycogen -> bglycogen) (rxn08605), EC 2.4.1.18
   Glycogen <=> branching glycogen  (cytosol)

517. glycogen synthase (UDPGlc) (rxn09398), EC 2.4.1.11
   UDP-glucose + glycogen(n-1) <=> UDP + Glycogen  (cytosol)

518. glutamate-5-semialdehyde dehydrogenase (rxn09412), EC 1.2.1.41
   NADH + L-Glutamyl 5-phosphate <=> NAD + Phosphate + L-Glutamate5-semialdehyde  (cytosol)

519. fatty-acid--CoA ligase (n-C26:0), peroxisomal (rxn09445), EC 6.2.1.3
   ATP + CoA + H+ + hexacosanoate => PPi + AMP + Hexacosanoyl-CoA  (cytosol)

520. fatty-acid--CoA ligase (n-C24:0), peroxisomal (rxn09446), EC 6.2.1.3
   ATP + CoA + H+ + tetracosanoate => PPi + AMP + Lignoceroyl-CoA  (cytosol)

521. fatty-acid--CoA ligase (octadecynoate) (rxn09447), EC 6.2.1.3
   ATP + CoA + H+ + octadecynoate => PPi + AMP + Octadecynoyl-CoA  (cytosol)

522. 3-hydroxyacyl-CoA dehydratase (3-hydroxyhexacosyl-CoA), peroxisomal (rxn09473), EC 4.2.1.17
   H2O + trans-Hexacos-2-enoyl-CoA <=> (S)-3-Hydroxyhexacosyl-CoA  (cytosol)

523. biotin synthase (rxn09531), EC 2.8.1.6
   S + Dethiobiotin => 2 H+ + BIOT  (cytosol)

524. cytosine 5-methyltransferase (rxn09888), EC 2.1.1.37
   S-Adenosyl-L-methionine + Cytosine => S-Adenosyl-homocysteine + H+ + 5-Methylcytosine  (cytosol)

525. dihydroxy-acid dehydratase (2,3-dihydroxy-3-methylpentanoate) (rxn09889), EC 4.2.1.9
   2,3-Dihydroxy-3-methylvalerate => H2O + (R)-2-Oxo-3-methylpentanoate  (cytosol)

526. alpha-amylase (rxn09952), EC 3.2.1.1
   Starch <=> Dextrin  (cytosol)

527. alpha-N-arabinofuranosidase (rxn09988), EC 3.2.1.55
   2 H2O + Arabinan <=> 3 L-Arabinose  (cytosol)

528. Salicin 6-phosphate glucohydrolase (rxn09992), EC 3.2.1.86
   H2O + Salicin-6P => D-glucose-6-phosphate + Saligenin  (cytosol)

529. xylan 1,4-beta-xylosidase (rxn09995), EC 3.2.1.37
   H2O + 1,4-beta-D-Xylan <=> Xylose  (cytosol)

530. dCMP deaminase (CMP) (rxn10054), EC 3.5.4.12
   H2O + CMP + H+ => NH3 + UMP  (cytosol)

531. NAD kinase (GTP) (rxn10056), EC 2.7.1.23
   NAD + GTP => NADP + GDP  (cytosol)

532. NAD kinase (dGTP) (rxn10058), EC 2.7.1.23
   NAD + dGTP => NADP + dGDP  (cytosol)

533. NAD kinase (dTTP) (rxn10060), EC 2.7.1.23
   NAD + TTP => NADP + dTDP  (cytosol)

534. 2,3-diketo-5-methylthio-1-phosphopentane degradation reaction (rxn10075)
   3 H2O + 2,3-diketo5-methylthio-1-phosphopentane => Phosphate + Formate + 7 H+ + 4-methylthio 2-oxobutyrate  (cytosol)

535. cob(I)alamin adenosyltransferase (rxn10091), EC 2.5.1.17
   H2O + ATP + Cbl <=> Phosphate + PPi + Calomide  (cytosol)

536. Phosphatidylglycerol phosphate phosphatase (Ecoli) (rxn10107), EC 3.1.3.27
   H2O + Phosphatidylglycerophosphate => Phosphate + H+ + Phospatidylglycerol (Ecoli)  (cytosol)

537. CDP-glycerol:poly(glycerophosphate) glycerophosphotransferase (rxn10192), EC 2.7.8.12
   45 CDPglycerol + N-Acetyl-beta-D-mannosaminyl-1,4-N-acetyl-D- glucosaminyldiphosphoundecaprenol => 45 CMP + Prenol-45n teichoic acid  (cytosol)

538. Poly(glycerol-phosphate) alpha-glucosyltransferase (rxn10193), EC 2.4.1.52
   45 UDP-glucose + Prenol-45n teichoic acid => 45 UDP + Prenol-45n teichoic acid-glucose substituted  (cytosol)

539. Teichoic acid (unsubstituted) export (rxn10194), EC 3.6.3.40
   Prenol-45n teichoic acid + Peptidoglycan polymer (n-1 subunits) => Undecaprenylphosphate + glycerol teichoic acid (n=45), linked, unsubstituted  (cytosol)

540. isoheptadecanoyl-phosphatidylserine decarboxylase (rxn10232), EC 4.1.1.65
   CO2 + Diisoheptadecanoylphosphatidylethanolamine => 2 H+ + Diisoheptadecanoylphosphatidylserine  (cytosol)

541. anteisoheptadecanoyl-phosphatidylserine decarboxylase (rxn10233), EC 4.1.1.65
   CO2 + Dianteisoheptadecanoylphosphatidylethanolamine => 2 H+ + Dianteisoheptadecanoylphosphatidylserine  (cytosol)

542. isotetradecanoyl-phosphatidylserine decarboxylase (rxn10234), EC 4.1.1.65
   CO2 + Diisotetradecanoylphosphatidylethanolamine => 2 H+ + Diisotetradecanoylphosphatidylserine  (cytosol)

543. isopentadecanoyl-phosphatidylserine decarboxylase (rxn10235), EC 4.1.1.65
   CO2 + Diisopentadecanoylphosphatidylethanolamine => 2 H+ + Diisopentadecanoylphosphatidylserine  (cytosol)

544. anteisopentadecanoyl-phosphatidylserine decarboxylase (rxn10236), EC 4.1.1.65
   CO2 + Dianteisopentadecanoylphosphatidylethanolamine => 2 H+ + Dianteisopentadecanoylphosphatidylserine  (cytosol)

545. isohexadecanoyl-phosphatidylserine decarboxylase (rxn10237), EC 4.1.1.65
   CO2 + Diisohexadecanoylphosphatidylethanolamine => 2 H+ + Diisohexadecanoylphosphatidylserine  (cytosol)

546. palmitoyl-lipoteichoic acid synthesis (n=24), linked, unsubstituted (rxn10289), EC 2.7.8.12
   24 CDPglycerol + Diglucosyl-1,2 dipalmitoylglycerol => 24 CMP + Palmitoyllipoteichoic acid (n=24), linked, unsubstituted  (cytosol)

547. palmitoyl-lipoteichoic acid synthesis (n=24), linked, glucose substituted (rxn10298), EC 2.4.1.52
   24 UDP-glucose + Palmitoyllipoteichoic acid (n=24), linked, unsubstituted => 24 UDP + Palmitoyllipoteichoic acid (n=24), linked, glucose substituted  (cytosol)

548. myristoyl-lipoteichoic acid synthesis (n=24), linked, unsubstituted (rxn10290), EC 2.7.8.12
   24 CDPglycerol + Diglucosyl-1,2 dimyristoylglycerol => 24 CMP + Myristoyllipoteichoic acid (n=24), linked, unsubstituted  (cytosol)

549. myristoyl-lipoteichoic acid synthesis (n=24), linked, glucose substituted (rxn10299), EC 2.4.1.52
   24 UDP-glucose + Myristoyllipoteichoic acid (n=24), linked, unsubstituted => 24 UDP + Myristoyllipoteichoic acid (n=24), linked, glucose substituted  (cytosol)

550. stearoyl-lipoteichoic acid synthesis (n=24), linked, unsubstituted (rxn10291), EC 2.7.8.12
   24 CDPglycerol + Diglucosyl-1,2 distearoylglycerol => 24 CMP + Stearoyllipoteichoic acid (n=24), linked, unsubstituted  (cytosol)

551. stearoyl-lipoteichoic acid synthesis (n=24), linked, glucose substituted (rxn10300), EC 2.4.1.52
   24 UDP-glucose + Stearoyllipoteichoic acid (n=24), linked, unsubstituted => 24 UDP + Stearoyllipoteichoic acid (n=24), linked, glucose substituted  (cytosol)

552. isoheptadecanoyl-lipoteichoic acid synthesis (n=24), linked, unsubstituted (rxn10292), EC 2.7.8.12
   24 CDPglycerol + Diglucosyl-1,2 diisoheptadecanoylglycerol => 24 CMP + Isoheptadecanoyllipoteichoic acid (n=24), linked, unsubstituted  (cytosol)

553. isoheptadecanoyl-lipoteichoic acid synthesis (n=24), linked, glucose substituted (rxn10301), EC 2.4.1.52
   24 UDP-glucose + Isoheptadecanoyllipoteichoic acid (n=24), linked, unsubstituted => 24 UDP + Isoheptadecanoyllipoteichoic acid (n=24), linked, glucose substituted  (cytosol)

554. anteisoheptadecanoyl-lipoteichoic acid synthesis (n=24), linked, unsubstituted (rxn10293), EC 2.7.8.12
   24 CDPglycerol + Diglucosyl-1,2 dianteisoheptadecanoylglycerol => 24 CMP + Anteisoheptadecanoyllipoteichoic acid (n=24), linked, unsubstituted  (cytosol)

555. anteisoheptadecanoyl-lipoteichoic acid synthesis (n=24), linked, glucose substituted (rxn10302), EC 2.4.1.52
   24 UDP-glucose + Anteisoheptadecanoyllipoteichoic acid (n=24), linked, unsubstituted => 24 UDP + Anteisoheptadecanoyllipoteichoic acid (n=24), linked, glucose substituted  (cytosol)

556. isotetradecanoyl-lipoteichoic acid synthesis (n=24), linked, unsubstituted (rxn10294), EC 2.7.8.12
   24 CDPglycerol + Diglucosyl-1,2 diisotetradecanoylglycerol => 24 CMP + Isotetradecanoyllipoteichoic acid (n=24), linked, unsubstituted  (cytosol)

557. isotetradecanoyl-lipoteichoic acid synthesis (n=24), linked, glucose substituted (rxn10303), EC 2.4.1.52
   24 UDP-glucose + Isotetradecanoyllipoteichoic acid (n=24), linked, unsubstituted => 24 UDP + Isotetradecanoyllipoteichoic acid (n=24), linked, glucose substituted  (cytosol)

558. isopentadecanoyl-lipoteichoic acid synthesis (n=24), linked, unsubstituted (rxn10295), EC 2.7.8.12
   24 CDPglycerol + Diglucosyl-1,2 diisopentadecanoylglycerol => 24 CMP + Isopentadecanoyllipoteichoic acid (n=24), linked, unsubstituted  (cytosol)

559. isopentadecanoyl-lipoteichoic acid synthesis (n=24), linked, glucose substituted (rxn10304), EC 2.4.1.52
   24 UDP-glucose + Isopentadecanoyllipoteichoic acid (n=24), linked, unsubstituted => 24 UDP + Isopentadecanoyllipoteichoic acid (n=24), linked, glucose substituted  (cytosol)

560. anteisopentadecanoyl-lipoteichoic acid synthesis (n=24), linked, unsubstituted (rxn10296), EC 2.7.8.12
   24 CDPglycerol + Diglucosyl-1,2 dianteisopentadecanoylglycerol => 24 CMP + Anteisopentadecanoyllipoteichoic acid (n=24), linked, unsubstituted  (cytosol)

561. anteisopentadecanoyl-lipoteichoic acid synthesis (n=24), linked, glucose substituted (rxn10305), EC 2.4.1.52
   24 UDP-glucose + Anteisopentadecanoyllipoteichoic acid (n=24), linked, unsubstituted => 24 UDP + Anteisopentadecanoyllipoteichoic acid (n=24), linked, glucose substituted  (cytosol)

562. isohexadecanoyl-lipoteichoic acid synthesis (n=24), linked, unsubstituted (rxn10297), EC 2.7.8.12
   24 CDPglycerol + Diglucosyl-1,2 diisohexadecanoylglycerol => 24 CMP + Isohexadecanoyllipoteichoic acid (n=24), linked, unsubstituted  (cytosol)

563. isohexadecanoyl-lipoteichoic acid synthesis (n=24), linked, glucose substituted (rxn10306), EC 2.4.1.52
   24 UDP-glucose + Isohexadecanoyllipoteichoic acid (n=24), linked, unsubstituted => 24 UDP + Isohexadecanoyllipoteichoic acid (n=24), linked, glucose substituted  (cytosol)

564. 3-dehydroquinate dehydratase (rxn11213)
   5-Dehydroquinate => H2O + 5-Dehydroshikimate  (cytosol)

565. Shikimate:NADP+ 5-oxidoreductase (rxn01741), EC 1.1.1.25
   NADPH + H+ + 5-Dehydroshikimate => NADP + Shikimate  (cytosol)

566. S-Adenosyl-L-methionine:tRNA (uracil-5-)-methyltransferase (rxn11547), EC 2.1.1.35
   S-Adenosyl-L-methionine + tRNA uridine => S-Adenosyl-homocysteine + H+ + tRNA containing thymine  (cytosol)

567. S-Adenosyl-L-methionine:tRNA (guanine-N1-)-methyltransferase (rxn11548), EC 2.1.1.31
   S-Adenosyl-L-methionine + tRNA guanine => S-Adenosyl-homocysteine + H+ + tRNA containing N1-methylguanine  (cytosol)

568. S-Adenosyl-L-methionine:tRNA (guanine-N7-)-methyltransferase (rxn11550), EC 2.1.1.33
   S-Adenosyl-L-methionine + tRNA guanine => S-Adenosyl-homocysteine + tRNA containing N7-methylguanine  (cytosol)

569. rxn11599, EC 3.5.2.6
   H2O + Penicillin G => H+ + Benzylpenicilloic acid  (cytosol)

570. 4-(phosphonooxy)threonine:NAD oxidoreductase (rxn11663), EC 1.1.1.262
   NAD + 4-(Phosphonooxy)-threonine <=> NADH + CO2 + 3-Amino-2-oxopropyl phosphate  (cytosol)

571. S-Adenosyl-L-methionine:tRNA (uracil-5-)-methyltransferase (rxn11951), EC 2.1.1.35
   S-Adenosyl-L-methionine + tRNA UpsiC => S-Adenosyl-homocysteine + H+ + tRNA TpsiC  (cytosol)

572. adenine phosphoribosyltransferase (rxn12778), EC 2.4.2.7
   PPi + AICAR <=> PRPP + C04051  (cytosol)

573. Gly-Cys aminopeptidase (rxn12844), EC 3.4.11.2
   H2O + Gly-Cys => Glycine + L-Cysteine  (cytosol)

574. Gly-Leu aminopeptidase (rxn12845), EC 3.4.11.2
   H2O + Gly-Leu => Glycine + L-Leucine  (cytosol)

575. Gly-Phe aminopeptidase (rxn12846), EC 3.4.11.2
   H2O + Gly-Phe => Glycine + L-Phenylalanine  (cytosol)

576. Gly-Try aminopeptidase (rxn12847), EC 3.4.11.2
   H2O + Gly-Tyr => Glycine + L-Tyrosine  (cytosol)

577. 3-Hydroxybutyryl-CoA-hydratase (rxn13420)
   H2O + Crotonyl-CoA <=> 3-Hydroxybutyryl-CoA  (cytosol)

578. 3-Hydroxybutyryl-CoA-reductase (rxn13421)
   NAD + 3-Hydroxybutyryl-CoA <=> NADH + H+ + Acetoacetyl-CoA  (cytosol)

579. ferredoxin-NADP reductase (rxn13705), EC 1.18.1.2
   NADP + H+ + ferrodoxin (reduced form 4:2) <=> NADPH + ferrodoxin (oxidized form 4:2)  (cytosol)

580. L-Lactate dehydrogenase (menaquinone-7) (rxn13719), EC 1.1.2.3
   L-Lactate + Menaquinone 7 => Pyruvate + mql7  (cytosol)

581. L-Lactate dehydrogenase (methylmenaquinone-7) (rxn13720), EC 1.1.2.3
   L-Lactate + methylmenaquinone 7 => Pyruvate + methymenaquinol 7  (cytosol)

582. Peptidoglycan subunit synthesis (rxn13936)
   2 Undecaprenyl-diphospho-N-acetylmuramoyl--N-acetylglucosamine-L-ala-D-glu-meso-2-6-diaminopimeloyl-D-ala-D-ala => 2 H+ + 2 Bactoprenyl diphosphate + two linked disacharide pentapeptide murein units (uncrosslinked, middle of chain)  (cytosol)

583. [enzyme]-S-sulfanylcysteine:tRNA-uridine sulfurtransferase(ATP-hydrolysing) (rxn14132), EC 2.8.1.4
   ATP + tRNA uridine + C15812 <=> PPi + AMP + C15811 + tRNA containing s2U  (cytosol)

584. 3,4-dihydroxy-L-phenylalanine:oxygen 4,5-oxidoreductase(decyclizing) (rxn14235), EC 1.13.11.-
   O2 + L-Dopa => 4,5-seco-Dopa  (cytosol)

585. ATP:[protein]-L-tyrosine O-phosphotransferase (receptor-type) (rxn06181), EC 2.7.10.1, 2.7.10.2, 2.7.12.1, 2.7.12.2
   ATP + Protein tyrosine => ADP + Protein tyrosine phosphate  (cytosol)

586. Protein-tyrosine-phosphate phosphohydrolase (rxn06182), EC 3.1.3.48
   H2O + Protein tyrosine phosphate => Phosphate + H+ + Protein tyrosine  (cytosol)

587. Alditol:NAD+ 1-oxidoreductase (rxn06252), EC 1.1.1.21
   NADH + H+ + Aldose => NAD + Alditol  (cytosol)

588. Alditol:NADP+ 1-oxidoreductase (rxn06253), EC 1.1.1.21
   NADP + Alditol <=> NADPH + H+ + Aldose  (cytosol)